Organism: Bos taurus
Category: Metabolic

## Reactions
1. NADH + Dihydroxyacetone phosphate + Hydrogen Ion => NAD + Glycerol 3-phosphate; catalyst: Glycerol-3-phosphate dehydrogenase [NAD(+)], cytoplasmic (GPD1)
2. Isoheneicosanoyl-CoA + Glycerol 3-phosphate => Coenzyme A + LPA(i-21:0/0:0); catalyst: Dihydroxyacetone phosphate acyltransferase (GNPAT)
3. Transport: LPA(i-21:0/0:0) [Mitochondrial Outer Membrane] => LPA(i-21:0/0:0) [Endoplasmic Reticulum Membrane]
4. Isopentadecanoyl-CoA + LPA(i-21:0/0:0) => Coenzyme A + PA(i-21:0/i-15:0); catalyst: 1-acyl-sn-glycerol-3-phosphate acyltransferase alpha (AGPAT1)
5. PA(i-21:0/i-15:0) + Water => DG(i-21:0/i-15:0/0:0) + Phosphate; catalyst: Lipin 1 (LPIN1)
6. Isotetracosanoyl-CoA + DG(i-21:0/i-15:0/0:0) => Coenzyme A + TG(i-21:0/i-15:0/i-24:0); catalyst: Diacylglycerol O-acyltransferase 1 (DGAT1)

## Linked pathways
Glycolysis via Dihydroxyacetone phosphate

## Proteins
Glycerol-3-phosphate dehydrogenase [NAD(+)], cytoplasmic (GPD1, Q5EA88); Dihydroxyacetone phosphate acyltransferase (GNPAT, A4IF87); Lipin 1 (LPIN1, E1BPE8); Diacylglycerol O-acyltransferase 1 (DGAT1, Q8MK44); 1-acyl-sn-glycerol-3-phosphate acyltransferase alpha (AGPAT1, Q95JH2)

## Metabolites
Coenzyme A; DG(i-21:0/i-15:0/0:0); Dihydroxyacetone phosphate; Glycerol 3-phosphate; Hydrogen Ion; Isoheneicosanoyl-CoA; Isopentadecanoyl-CoA; Isotetracosanoyl-CoA; LPA(i-21:0/0:0); NAD; NADH; PA(i-21:0/i-15:0); Phosphate; TG(i-21:0/i-15:0/i-24:0); Water

## Summary
A triglyceride (TG, triacylglycerol, TAG, or triacylglyceride) is an ester derived from glycerol and three fatty acids. Triglycerides are the main constituents of body fat in humans and other animals, as well as vegetable fat. They are also present in the blood to enable the bidirectional transference of adipose fat and blood glucose from the liver, and are a major component of human skin oils (Wikipedia). De novo biosynthesis of triglycerides is also known as the phosphatidic acid pathway, and it is mainly associated with the liver and adipose tissue. All membrane-localized enzymes are coloured dark green in the image. First, dihydroxyacetone phosphate (or glycerone phosphate) from glycolysis is used by the cytosolic enzyme glycerol-3-phosphate dehydrogenase [NAD(+)] to synthesize sn-glycerol 3-phosphate. Second, the mitochondrial outer membrane enzyme glycerol-3-phosphate acyltransferase esterifies an acyl-group to the sn-1 position of sn-glycerol 3-phosphate to form 1-acyl-sn-glycerol 3-phosphate (lysophosphatidic acid or LPA). The next three steps are localized to the endoplasmic reticulum membrane. The enzyme 1-acyl-sn-glycerol-3-phosphate acyltransferase converts LPA into phosphatidic acid (1,2-diacyl-sn-glycerol 3-phosphate) by esterifying an acyl-group to the sn-2 position of the glycerol backbone. Next, magnesium-dependent phosphatidate phosphatase catalyzes the conversion of phosphatidic acid into diacylglycerol. Last, the enzyme diacylglycerol O-acyltransferase synthesizes triacylglycerol from diacylglycerol and a fatty acyl-CoA.

Pathway: De Novo Triacylglycerol Biosynthesis TG(i-21:0/i-15:0/i-24:0) (SMP0111450, PW112493)